One subsystem of The Consensus Genome-Scale Metabolic Model of Yeast (hongzhonglu/digital_cell_course), a genome-scale metabolic model of Saccharomyces cerevisiae S288C: 16 reactions and 4 genes.

- GDP-alpha-D-mannose [cytoplasm] + GMP [Golgi] → GDP-alpha-D-mannose [Golgi] + GMP [cytoplasm]. GDP-mannose antiport, encoded by VRG4. PMID 9395539.
- GDP-alpha-D-mannose [cytoplasm] ⇌ GDP-alpha-D-mannose [Golgi]. GDP-alpha-D-mannose transport, encoded by VRG4.
- UDP-D-galactose [cytoplasm] → UDP-D-galactose [Golgi]. UDPgalactose transport, encoded by HUT1. PMID 11284009.
- GDP [Golgi] ⇌ GDP [cytoplasm]. GDP transport, no gene assigned.
- H+ [cytoplasm] ⇌ H+ [Golgi]. H+ diffusion, no gene assigned.
- H2O [cytoplasm] ⇌ H2O [Golgi]. water diffusion, no gene assigned.
- ceramide backbone [Golgi] → ceramide backbone [cytoplasm]. ceramide transport, no gene assigned. pseudo-reaction part of the SLIMEr formalism (PR #112); units in mg/gDWh
- inositol phosphomannosylinositol phosphoceramide backbone [Golgi] → inositol phosphomannosylinositol phosphoceramide backbone [cytoplasm]. inositol phosphomannosylinositol phosphoceramide transport, no gene assigned. pseudo-reaction part of the SLIMEr formalism (PR #112); units in mg/gDWh
- inositol-P-ceramide backbone [Golgi] → inositol-P-ceramide backbone [cytoplasm]. inositol-P-ceramide transport, no gene assigned. pseudo-reaction part of the SLIMEr formalism (PR #112); units in mg/gDWh
- mannosylinositol phosphorylceramide backbone [Golgi] → mannosylinositol phosphorylceramide backbone [cytoplasm]. mannosylinositol phosphorylceramide transport, no gene assigned. pseudo-reaction part of the SLIMEr formalism (PR #112); units in mg/gDWh
- H2O [Golgi] + Ca(2+) [cytoplasm] + ATP [Golgi] → H+ [Golgi] + phosphate [Golgi] + Ca(2+) [Golgi] + ADP [Golgi]. Calcium-transporting ATPase 2 (EC 3.6.3.8) (Golgi Ca(2+)-ATPase), encoded by PMR1. added after new annotation (PR #142)
- chloride [Golgi] ⇌ chloride [cytoplasm]. Anion/proton exchange transporter GEF1 (CLC protein GEF1) (ClC-A) (ClC-Y1) (Voltage-gated chloride channel) [Cleaved into: GEF1 N-terminal; GEF1 C-terminal], encoded by GEF1. added after new annotation (PR #142)
- phosphate [cytoplasm] ⇌ phosphate [Golgi]. phosphate transport, no gene assigned. added after Gapfilling (PR #185); rhea:32823; unknown transporter
- UDP [cytoplasm] ⇌ UDP [Golgi]. UDP transport, no gene assigned. added after Gapfilling (PR #185); unknown transporter
- UMP [cytoplasm] ⇌ UMP [Golgi]. UMP transport, no gene assigned. added after Gapfilling (PR #185); rhea:27926; unknown transporter
- UDP-N-acetyl-alpha-D-glucosamine [cytoplasm] ⇌ UDP-N-acetyl-alpha-D-glucosamine [Golgi]. UDP-N-acetyl-alpha-D-glucosamine transport, no gene assigned. added after Gapfilling (PR #185); seed:rxn09342; unknown transporter

Subsystem: Transport [c, g]